A KEGG organism pathway
Organism: Aerococcus sp. Group 1 (Prokaryotes > Bacteria > Bacilli > Aerococcus)
Genes are placed on KEGG's reference pathway by orthology. The organism may not use every step.
Only part of this genome's gene assignments is listed here.

Reaction sequence 1:
(1) beta-D-Glucose 6-phosphate <=> D-Glucono-1,5-lactone 6-phosphate. beta-D-Glucose 6-phosphate + NADP+ <=> D-Glucono-1,5-lactone 6-phosphate + NADPH + H+ (R02736, EC 1.1.1.363, 1.1.1.49). Catalysed by glucose-6-phosphate 1-dehydrogenase: zwf (HMPREF9243_1513). Alternatively: beta-D-Glucose 6-phosphate + NAD+ <=> D-Glucono-1,5-lactone 6-phosphate + NADH + H+ (R10907, EC 1.1.1.363). Catalysed by glucose-6-phosphate 1-dehydrogenase: zwf.
(2) D-Glucono-1,5-lactone 6-phosphate <=> 6-Phospho-D-gluconate. D-Glucono-1,5-lactone 6-phosphate + H2O <=> 6-Phospho-D-gluconate (R02035, EC 3.1.1.31). Catalysed by 6-phosphogluconolactonase: HMPREF9243_1271.
(3) 6-Phospho-D-gluconate <=> D-Ribulose 5-phosphate. 6-Phospho-D-gluconate + NADP+ <=> D-Ribulose 5-phosphate + CO2 + NADPH + H+ (R01528, EC 1.1.1.44). Catalysed by 6-phosphogluconate dehydrogenase: gnd (HMPREF9243_0272), gnd (HMPREF9243_0278), gnd (HMPREF9243_1394). Alternatively: 6-Phospho-D-gluconate + NAD+ <=> D-Ribulose 5-phosphate + CO2 + NADH + H+ (R10221, EC 1.1.1.343). Catalysed by 6-phosphogluconate dehydrogenase: gnd.
(4) D-Ribulose 5-phosphate <=> D-Xylulose 5-phosphate (R01529, EC 5.1.3.1). Catalysed by ribulose-phosphate 3-epimerase: rpe (HMPREF9243_1557).
(5) From the product of step 3: D-Ribulose 5-phosphate <=> D-Ribose 5-phosphate. D-Ribose 5-phosphate <=> D-Ribulose 5-phosphate (R01056, EC 5.3.1.6). Catalysed by ribose 5-phosphate isomerase A: rpiA (HMPREF9243_0105).
(6) D-Ribose 5-phosphate + D-Xylulose 5-phosphate <=> Sedoheptulose 7-phosphate + D-Glyceraldehyde 3-phosphate. Sedoheptulose 7-phosphate + D-Glyceraldehyde 3-phosphate <=> D-Ribose 5-phosphate + D-Xylulose 5-phosphate (R01641, EC 2.2.1.1). Catalysed by transketolase: tkt (HMPREF9243_0107), tkt (HMPREF9243_0260).
(7) Sedoheptulose 7-phosphate + D-Glyceraldehyde 3-phosphate <=> D-Erythrose 4-phosphate + D-Fructose 6-phosphate (R08575, EC 2.2.1.2). Catalysed by transaldolase: fsa (HMPREF9243_0108), HMPREF9243_0304.
(8) D-Erythrose 4-phosphate + D-Xylulose 5-phosphate <=> D-Fructose 6-phosphate + D-Glyceraldehyde 3-phosphate. D-Fructose 6-phosphate + D-Glyceraldehyde 3-phosphate <=> D-Erythrose 4-phosphate + D-Xylulose 5-phosphate (R01067, EC 2.2.1.1). Catalysed by transketolase: tkt.
(9) D-Fructose 6-phosphate <=> alpha-D-Glucose 6-phosphate. alpha-D-Glucose 6-phosphate <=> D-Fructose 6-phosphate (R13199, EC 5.3.1.9). Catalysed by glucose-6-phosphate isomerase: pgi (HMPREF9243_1338).
(10) alpha-D-Glucose 6-phosphate <=> beta-D-Glucose 6-phosphate (R02739, EC 5.3.1.9). Catalysed by glucose-6-phosphate isomerase: pgi.

Reaction sequence 2:
(1) D-Ribulose 5-phosphate + Formaldehyde <=> D-arabino-Hex-3-ulose 6-phosphate (R05338, EC 4.1.2.43). Catalysed by 3-hexulose-6-phosphate synthase: hxlA (HMPREF9243_0240).
(2) D-arabino-Hex-3-ulose 6-phosphate <=> D-Fructose 6-phosphate (R05339, EC 5.3.1.27). Catalysed by 6-phospho-3-hexuloisomerase: HMPREF9243_0241.
(3) D-Fructose 6-phosphate <=> D-Fructose 1,6-bisphosphate. ATP + D-Fructose 6-phosphate <=> ADP + D-Fructose 1,6-bisphosphate (R00756, EC 2.7.1.11). Catalysed by 6-phosphofructokinase 1: pfkA (HMPREF9243_1373).
(4) D-Fructose 1,6-bisphosphate <=> D-Glyceraldehyde 3-phosphate. D-Fructose 1,6-bisphosphate <=> Glycerone phosphate + D-Glyceraldehyde 3-phosphate (R01068, EC 4.1.2.13). Catalysed by fructose-bisphosphate aldolase, class II: fba (HMPREF9243_1872).

Reaction sequence 3:
(1) Acetyl-CoA <=> Acetyl phosphate. Acetyl-CoA + Orthophosphate <=> CoA + Acetyl phosphate (R00230, EC 2.3.1.8). Catalysed by phosphate acetyltransferase: pta (HMPREF9243_0683).
(2) Acetyl phosphate <=> Acetate. ATP + Acetate <=> ADP + Acetyl phosphate (R00315, EC 2.7.2.1). Catalysed by acetate kinase: ackA (HMPREF9243_0953).

Reaction sequence 4 (genes listed for only part of it):
(1) CO2 + D-Ribulose 1,5-bisphosphate <=> 3-Phospho-D-glycerate. Reaction R00024.
(2) 3-Phospho-D-glycerate <=> 3-Phospho-D-glyceroyl phosphate. ATP + 3-Phospho-D-glycerate <=> ADP + 3-Phospho-D-glyceroyl phosphate (R01512, EC 2.7.2.3). Catalysed by phosphoglycerate kinase: pgk (HMPREF9243_1296).
(3) 3-Phospho-D-glyceroyl phosphate <=> D-Glyceraldehyde 3-phosphate. D-Glyceraldehyde 3-phosphate + Orthophosphate + NAD+ <=> 3-Phospho-D-glyceroyl phosphate + NADH + H+ (R01061, EC 1.2.1.12). Catalysed by glyceraldehyde 3-phosphate dehydrogenase (phosphorylating): gap (HMPREF9243_1297).
(4) D-Glyceraldehyde 3-phosphate <=> Glycerone phosphate (R01015, EC 5.3.1.1). Catalysed by triosephosphate isomerase (TIM): tpiA (HMPREF9243_0269), tpiA (HMPREF9243_1295).
(5) D-Glyceraldehyde 3-phosphate + Glycerone phosphate <=> D-Fructose 1,6-bisphosphate. Reaction R01068 (fba), as in step 4 of reaction sequence 2.
(6) D-Fructose 1,6-bisphosphate <=> D-Fructose 6-phosphate. D-Fructose 1,6-bisphosphate + H2O <=> D-Fructose 6-phosphate + Orthophosphate (R00762, EC 3.1.3.11). Catalysed by fructose-1,6-bisphosphatase III: HMPREF9243_0316.
(7) D-Fructose 6-phosphate + D-Glyceraldehyde 3-phosphate <=> D-Erythrose 4-phosphate + D-Xylulose 5-phosphate. Reaction R01067 (tkt), as in step 8 of reaction sequence 1.
(8) D-Erythrose 4-phosphate + Glycerone phosphate <=> Sedoheptulose 1,7-bisphosphate. Sedoheptulose 1,7-bisphosphate <=> Glycerone phosphate + D-Erythrose 4-phosphate (R01829, EC 4.1.2.13). Catalysed by fructose-bisphosphate aldolase, class II: fba.
(9) From the product of step 7: D-Erythrose 4-phosphate + D-Fructose 6-phosphate <=> Sedoheptulose 7-phosphate + D-Glyceraldehyde 3-phosphate. Reaction R08575 (fsa, HMPREF9243_0304), as in step 7 of reaction sequence 1.
(10) From the product of step 8: Sedoheptulose 1,7-bisphosphate <=> Sedoheptulose 7-phosphate. Reaction R01845.
(11) Sedoheptulose 7-phosphate + D-Glyceraldehyde 3-phosphate <=> D-Ribose 5-phosphate + D-Xylulose 5-phosphate. Reaction R01641 (tkt), as in step 6 of reaction sequence 1.
(12) D-Ribose 5-phosphate <=> D-Ribulose 5-phosphate. Reaction R01056 (rpiA), as in step 5 of reaction sequence 1.
(13) From the product of step 11: D-Xylulose 5-phosphate <=> D-Ribulose 5-phosphate. Reaction R01529 (rpe), as in step 4 of reaction sequence 1.
(14) D-Ribulose 5-phosphate <=> D-Ribulose 1,5-bisphosphate. Reaction R01523.

Reaction sequence 5 (genes listed for only part of it):
(1) D-Gluconic acid <=> 2-Dehydro-3-deoxy-D-gluconate. Reaction R01538.
(2) 2-Dehydro-3-deoxy-D-gluconate <=> 2-Dehydro-3-deoxy-6-phospho-D-gluconate. ATP + 2-Dehydro-3-deoxy-D-gluconate <=> ADP + 2-Dehydro-3-deoxy-6-phospho-D-gluconate (R01541, EC 2.7.1.45). Catalysed by 2-dehydro-3-deoxygluconokinase: HMPREF9243_0400.
(3) 2-Dehydro-3-deoxy-6-phospho-D-gluconate <=> D-Glyceraldehyde 3-phosphate + Pyruvate (R05605, EC 4.1.2.14). Catalysed by 2-dehydro-3-deoxyphosphogluconate aldolase / (4S)-4-hydroxy-2-oxoglutarate aldolase: eda (HMPREF9243_0275), eda (HMPREF9243_1798).
(4) D-Glyceraldehyde 3-phosphate <=> 3-Phospho-D-glyceroyl phosphate. Reaction R01061 (gap), as in step 3 of reaction sequence 4.
(5) 3-Phospho-D-glyceroyl phosphate <=> 3-Phospho-D-glycerate. Reaction R01512 (pgk), as in step 2 of reaction sequence 4.

Further reactions:
- Acetyl-CoA <=> Malonyl-CoA. ATP + Acetyl-CoA + HCO3- <=> ADP + Orthophosphate + Malonyl-CoA (R00742, EC 6.4.1.2). Catalysed by acetyl-CoA carboxylase, biotin carboxylase subunit: accC (HMPREF9243_0985); acetyl-CoA carboxylase carboxyl transferase subunit alpha: accA (HMPREF9243_0987); acetyl-CoA carboxylase carboxyl transferase subunit beta: accD (HMPREF9243_0986); acetyl-CoA carboxylase biotin carboxyl carrier protein: accB (HMPREF9243_0983).
- Acetoacetyl-CoA <=> Acetyl-CoA. 2 Acetyl-CoA <=> CoA + Acetoacetyl-CoA (R00238, EC 2.3.1.9). Catalysed by acetyl-CoA C-acetyltransferase: HMPREF9243_1160.
- 2-Hydroxymuconate <=> gamma-Oxalocrotonate (R03966, EC 5.3.2.6). Catalysed by 4-oxalocrotonate tautomerase: HMPREF9243_0319.
- Acetaldehyde <=> Acetyl-CoA. Acetaldehyde + CoA + NAD+ <=> Acetyl-CoA + NADH + H+ (R00228, EC 1.2.1.10). Catalysed by acetaldehyde dehydrogenase / alcohol dehydrogenase: HMPREF9243_0076.
- 2-Hydroxy-5-methyl-cis,cis-muconate <=> 2-Oxo-5-methyl-cis-muconate (R05389, EC 5.3.2.6). Catalysed by 4-oxalocrotonate tautomerase: HMPREF9243_0319.
- Phosphoenolpyruvate <=> Oxaloacetate. Orthophosphate + Oxaloacetate <=> H2O + Phosphoenolpyruvate + CO2 (R00345, EC 4.1.1.31). Catalysed by phosphoenolpyruvate carboxylase: ppc (HMPREF9243_1989).
- Pyruvate <=> Oxaloacetate. ATP + Pyruvate + HCO3- <=> ADP + Orthophosphate + Oxaloacetate (R00344, EC 6.4.1.1). Catalysed by pyruvate carboxylase: pyc (HMPREF9243_1586).
- 2-Oxoglutarate <=> L-Glutamate. L-Glutamate + NADP+ + H2O <=> 2-Oxoglutarate + Ammonia + NADPH + H+ (R00248, EC 1.4.1.4). Catalysed by glutamate dehydrogenase (NADP+): HMPREF9243_1053.
- Glutaryl-CoA <=> Crotonoyl-CoA. Glutaryl-CoA + Electron-transferring flavoprotein <=> Crotonoyl-CoA + Reduced electron-transferring flavoprotein + CO2 (R02488, EC 1.3.8.6). Catalysed by glutaryl-CoA dehydrogenase: HMPREF9243_2042.
- Glycine <=> L-Serine. 5,10-Methylenetetrahydrofolate + Glycine + H2O <=> Tetrahydrofolate + L-Serine (R00945, EC 2.1.2.1). Catalysed by glycine hydroxymethyltransferase: glyA (HMPREF9243_1263).
- 2-Phospho-D-glycerate <=> Phosphoenolpyruvate. 2-Phospho-D-glycerate <=> Phosphoenolpyruvate + H2O (R00658, EC 4.2.1.11). Catalysed by enolase 1/2/3: eno (HMPREF9243_1294).
- (3S)-3-Hydroxyadipyl-CoA <=> 3-Oxoadipyl-CoA. (3S)-3-Hydroxyadipyl-CoA + NAD+ <=> 3-Oxoadipyl-CoA + NADH + H+ (R06941, EC 1.1.1.157). Catalysed by 3-hydroxybutyryl-CoA dehydrogenase: hbd (HMPREF9243_2043).
- Formate + Tetrahydrofolate <=> 10-Formyltetrahydrofolate. Tetrahydrofolate + Formate + ATP <=> ADP + Orthophosphate + 10-Formyltetrahydrofolate (R00943, EC 6.3.4.3). Catalysed by formate--tetrahydrofolate ligase: fhs (HMPREF9243_1116).
- 10-Formyltetrahydrofolate <=> 5,10-Methenyltetrahydrofolate. 5,10-Methenyltetrahydrofolate + H2O <=> 10-Formyltetrahydrofolate + H+ (R01655, EC 3.5.4.9). Catalysed by methylenetetrahydrofolate dehydrogenase (NADP+) / methenyltetrahydrofolate cyclohydrolase: folD (HMPREF9243_0838).
- 5,10-Methenyltetrahydrofolate <=> 5,10-Methylenetetrahydrofolate. 5,10-Methylenetetrahydrofolate + NADP+ <=> 5,10-Methenyltetrahydrofolate + NADPH (R01220, EC 1.5.1.5). Catalysed by methylenetetrahydrofolate dehydrogenase (NADP+) / methenyltetrahydrofolate cyclohydrolase: folD.
- 5,10-Methylenetetrahydrofolate <=> 5-Methyltetrahydrofolate. 5-Methyltetrahydrofolate + NAD+ <=> 5,10-Methylenetetrahydrofolate + NADH + H+ (R07168, EC 1.5.1.54). Catalysed by methylenetetrahydrofolate reductase (NADH): metF (HMPREF9243_1753).
- L-Aspartate <=> 4-Phospho-L-aspartate. ATP + L-Aspartate <=> ADP + 4-Phospho-L-aspartate (R00480, EC 2.7.2.4). Catalysed by aspartate kinase: HMPREF9243_1224.
- 4-Phospho-L-aspartate <=> L-Aspartate 4-semialdehyde. L-Aspartate 4-semialdehyde + Orthophosphate + NADP+ <=> 4-Phospho-L-aspartate + NADPH + H+ (R02291, EC 1.2.1.11). Catalysed by aspartate-semialdehyde dehydrogenase: asd (HMPREF9243_1572).
- Ascorbate <=> L-Ascorbate 6-phosphate. Protein N(pi)-phospho-L-histidine + Ascorbate <=> Protein histidine + L-Ascorbate 6-phosphate (R07671, EC 2.7.1.194). Catalysed by ascorbate PTS system EIIA or EIIAB component: HMPREF9243_0886; ascorbate PTS system EIIB component: HMPREF9243_0262, HMPREF9243_0887.
- L-Xylulose 5-phosphate <=> L-Ribulose 5-phosphate. L-Ribulose 5-phosphate <=> L-Xylulose 5-phosphate (R03244, EC 5.1.3.22). Catalysed by L-ribulose-5-phosphate 3-epimerase: HMPREF9243_0271.
- Acetaldehyde <=> Acetate. Acetaldehyde + NAD+ + H2O <=> Acetate + NADH + H+ (R00710, EC 1.2.1.3). Catalysed by aldehyde dehydrogenase (NAD+): HMPREF9243_1132, HMPREF9243_1816.
- Ethylene glycol <=> Glycolaldehyde. Ethylene glycol + NAD+ <=> Glycolaldehyde + NADH + H+ (R01781, EC 1.1.1.77). Catalysed by lactaldehyde reductase: fucO (HMPREF9243_0028).
- Pyruvate <=> Phosphoenolpyruvate. ATP + Pyruvate <=> ADP + Phosphoenolpyruvate (R00200, EC 2.7.1.40). Catalysed by pyruvate kinase: pyk (HMPREF9243_1372).
- Pyruvate <=> Acetyl-CoA. Pyruvate + CoA + NAD+ <=> Acetyl-CoA + CO2 + NADH + H+ (R00209, EC 1.2.1.104). Catalysed by pyruvate dehydrogenase E1 component subunit alpha: pdhA (HMPREF9243_1603); pyruvate dehydrogenase E1 component subunit beta: HMPREF9243_1602; dihydrolipoyl dehydrogenase: HMPREF9243_1528, lpdA (HMPREF9243_1600); pyruvate dehydrogenase E2 component (dihydrolipoyllysine-residue acetyltransferase): HMPREF9243_1525, HMPREF9243_1601.
- (S)-3-Hydroxybutanoyl-CoA <=> Acetoacetyl-CoA. (S)-3-Hydroxybutanoyl-CoA + NADP+ <=> Acetoacetyl-CoA + NADPH + H+ (R01976, EC 1.1.1.157). Catalysed by 3-hydroxybutyryl-CoA dehydrogenase: hbd.
- 2-Oxoglutarate <=> Succinyl-CoA. 2-Oxoglutarate + CoA + NAD+ <=> Succinyl-CoA + CO2 + NADH + H+ (R08549, EC 1.2.1.105). Catalysed by dihydrolipoyl dehydrogenase: HMPREF9243_1528, lpdA.
- Porphobilinogen <=> Hydroxymethylbilane. 4 Porphobilinogen + H2O <=> Hydroxymethylbilane + 4 Ammonia (R00084, EC 2.5.1.61). Catalysed by hydroxymethylbilane synthase: hemC (HMPREF9243_1726).
- Uroporphyrinogen III <=> Precorrin 2. 2 S-Adenosyl-L-methionine + Uroporphyrinogen III <=> 2 S-Adenosyl-L-homocysteine + Precorrin 2 (R03194, EC 2.1.1.107). Catalysed by uroporphyrin-III C-methyltransferase: cobA (HMPREF9243_1732).
- 3-Phospho-D-glycerate <=> 3-Phosphonooxypyruvate. 3-Phospho-D-glycerate + NAD+ <=> 3-Phosphonooxypyruvate + NADH + H+ (R01513, EC 1.1.1.95). Catalysed by D-3-phosphoglycerate dehydrogenase / 2-oxoglutarate reductase: pdxB (HMPREF9243_1288).
- Glycerone phosphate <=> Methylglyoxal. Glycerone phosphate <=> Methylglyoxal + Orthophosphate (R01016, EC 4.2.3.3). Catalysed by methylglyoxal synthase: mgsA (HMPREF9243_0809).
- D-Fructose 6-phosphate <=> D-Erythrose 4-phosphate. D-Fructose 6-phosphate + Orthophosphate <=> Acetyl phosphate + D-Erythrose 4-phosphate + H2O (R00761, EC 4.1.2.22). Catalysed by xylulose-5-phosphate/fructose-6-phosphate phosphoketolase: xfp (HMPREF9243_0913).
- D-Ribose 5-phosphate <=> 5-Phospho-alpha-D-ribose 1-diphosphate. ATP + D-Ribose 5-phosphate <=> AMP + 5-Phospho-alpha-D-ribose 1-diphosphate (R01049, EC 2.7.6.1). Catalysed by ribose-phosphate pyrophosphokinase: prs (HMPREF9243_0488).
- L-Serine <=> O-Acetyl-L-serine. L-Serine + Acetyl-CoA <=> O-Acetyl-L-serine + CoA (R00586, EC 2.3.1.30). Catalysed by serine O-acetyltransferase: HMPREF9243_0778.
- Hydrogen sulfide + O-Acetyl-L-serine <=> Acetate + L-Cysteine. O-Acetyl-L-serine + Hydrogen sulfide <=> L-Cysteine + Acetate (R00897, EC 2.5.1.47). Catalysed by cysteine synthase: HMPREF9243_0499, cysK (HMPREF9243_0779).
- L-Serine <=> 5,10-Methylenetetrahydromethanopterin. L-Serine + 5,6,7,8-Tetrahydromethanopterin <=> 5,10-Methylenetetrahydromethanopterin + Glycine + H2O (R09099, EC 2.1.2.1). Catalysed by glycine hydroxymethyltransferase: glyA.
- 2-Phospho-D-glycerate <=> 3-Phospho-D-glycerate (R01518, EC 5.4.2.11). Catalysed by 2,3-bisphosphoglycerate-dependent phosphoglycerate mutase: HMPREF9243_0734, HMPREF9243_0735.
- alpha-D-Glucose 6-phosphate <=> beta-D-Fructose 6-phosphate (R02740, EC 5.3.1.9). Catalysed by glucose-6-phosphate isomerase: pgi.
- L-Aspartate 4-semialdehyde <=> (2S,4S)-4-Hydroxy-2,3,4,5-tetrahydrodipicolinate. L-Aspartate 4-semialdehyde + Pyruvate <=> (2S,4S)-4-Hydroxy-2,3,4,5-tetrahydrodipicolinate + H2O (R10147, EC 4.3.3.7). Catalysed by 4-hydroxy-tetrahydrodipicolinate synthase: HMPREF9243_1634.
- Ammonia <=> L-Glutamine. ATP + L-Glutamate + Ammonia <=> ADP + Orthophosphate + L-Glutamine (R00253, EC 6.3.1.2). Catalysed by glutamine synthetase: glnA (HMPREF9243_1694).
- Acrylic acid <=> Acrylamide. Acrylic acid + Ammonia <=> Acrylamide + H2O (R05551, EC 3.5.1.4). Catalysed by amidase: HMPREF9243_1819.
- 3'-Phosphoadenylyl sulfate <=> Adenylyl sulfate. 3'-Phosphoadenylyl sulfate + H2O <=> Adenylyl sulfate + Orthophosphate (R00508, EC 3.1.3.7). Catalysed by bifunctional oligoribonuclease and PAP phosphatase NrnA: HMPREF9243_1514.
- O-Succinyl-L-homoserine + Hydrogen sulfide <=> L-Homocysteine + Succinate (R01288, EC 2.5.1.48). Catalysed by cystathionine gamma-synthase: HMPREF9243_0054.
- Carbamoyl phosphate <=> Ammonia + CO2. ATP + Ammonia + HCO3- <=> ADP + Carbamoyl phosphate + H2O (R00150, EC 2.7.2.2). Catalysed by carbamate kinase: arcC (HMPREF9243_1754).
- D-Glucose 1-phosphate <=> UDP-glucose. UTP + D-Glucose 1-phosphate <=> Diphosphate + UDP-glucose (R00289, EC 2.7.7.9). Catalysed by UTP--glucose-1-phosphate uridylyltransferase: galU (HMPREF9243_0345), HMPREF9243_0660.
- UDP-glucose <=> UDP-glucuronate. UDP-glucose + H2O + 2 NAD+ <=> UDP-glucuronate + 2 NADH + 2 H+ (R00286, EC 1.1.1.22). Catalysed by UDPglucose 6-dehydrogenase: HMPREF9243_0874.
- (R)-Lactate <=> Pyruvate. (R)-Lactate + NAD+ <=> Pyruvate + NADH + H+ (R00704, EC 1.1.1.28). Catalysed by D-lactate dehydrogenase: HMPREF9243_0581, HMPREF9243_1838.
- Ethanol <=> Acetaldehyde. Ethanol + NAD+ <=> Acetaldehyde + NADH + H+ (R00754, EC 1.1.1.1). Catalysed by acetaldehyde dehydrogenase / alcohol dehydrogenase: HMPREF9243_0076.
- D-Fructose 1-phosphate <=> Glycerone phosphate. D-Fructose 1-phosphate <=> Glycerone phosphate + D-Glyceraldehyde (R02568, EC 4.1.2.13). Catalysed by fructose-bisphosphate aldolase, class II: fba.
- beta-D-Glucose <=> beta-D-Glucose 6-phosphate. ATP + beta-D-Glucose <=> ADP + beta-D-Glucose 6-phosphate (R01600, EC 2.7.1.2). Catalysed by glucokinase: HMPREF9243_1504.
- alpha-D-Glucose <=> alpha-D-Glucose 6-phosphate. ATP + alpha-D-Glucose <=> ADP + alpha-D-Glucose 6-phosphate (R01786, EC 2.7.1.2). Catalysed by glucokinase: HMPREF9243_1504.
- D-Glucose 1-phosphate <=> alpha-D-Glucose 6-phosphate (R00959, EC 5.4.2.2). Catalysed by phosphoglucomutase: HMPREF9243_0351.
- Butanal <=> Butanoyl-CoA. Butanal + CoA + NAD+ <=> Butanoyl-CoA + NADH + H+ (R01172, EC 1.2.1.10). Catalysed by acetaldehyde dehydrogenase / alcohol dehydrogenase: HMPREF9243_0076.
- Benzoyl phosphate <=> Benzoate. Benzoyl phosphate + H2O <=> Benzoate + Orthophosphate (R01421, EC 3.6.1.7). Catalysed by acylphosphatase: HMPREF9243_1391.
- L-Homoserine <=> O-Phospho-L-homoserine. ATP + L-Homoserine <=> ADP + O-Phospho-L-homoserine (R01771, EC 2.7.1.39). Catalysed by homoserine kinase: thrB (HMPREF9243_1436).
- O-Phospho-L-homoserine <=> L-Threonine. O-Phospho-L-homoserine + H2O <=> L-Threonine + Orthophosphate (R01466, EC 4.2.3.1). Catalysed by threonine synthase: thrC (HMPREF9243_1606).
- L-Homoserine <=> L-Aspartate 4-semialdehyde. L-Homoserine + NAD+ <=> L-Aspartate 4-semialdehyde + NADH + H+ (R01773, EC 1.1.1.3). Catalysed by homoserine dehydrogenase: HMPREF9243_1437.
- L-Homoserine <=> L-Aspartate 4-semialdehyde. L-Homoserine + NADP+ <=> L-Aspartate 4-semialdehyde + NADPH + H+ (R01775, EC 1.1.1.3). Catalysed by homoserine dehydrogenase: HMPREF9243_1437.
- L-Homoserine <=> O-Succinyl-L-homoserine. Succinyl-CoA + L-Homoserine <=> CoA + O-Succinyl-L-homoserine (R01777, EC 2.3.1.46). Catalysed by homoserine O-succinyltransferase/O-acetyltransferase: metA (HMPREF9243_1460).
- (S)-Lactate <=> Pyruvate. (S)-Lactate + NAD+ <=> Pyruvate + NADH + H+ (R00703, EC 1.1.1.27). Catalysed by L-lactate dehydrogenase: HMPREF9243_0564, HMPREF9243_0952.
- N-Succinyl-LL-2,6-diaminoheptanedioate <=> LL-2,6-Diaminoheptanedioate. N-Succinyl-LL-2,6-diaminoheptanedioate + H2O <=> Succinate + LL-2,6-Diaminoheptanedioate (R02734, EC 3.5.1.18). Catalysed by succinyl-diaminopimelate desuccinylase: HMPREF9243_0031, HMPREF9243_1075, HMPREF9243_1628.
- meso-2,6-Diaminoheptanedioate <=> L-Lysine. meso-2,6-Diaminoheptanedioate <=> L-Lysine + CO2 (R00451, EC 4.1.1.20). Catalysed by diaminopimelate decarboxylase: lysA (HMPREF9243_1275).
- D-Fructose <=> D-Fructose 1-phosphate. Protein N(pi)-phospho-L-histidine + D-Fructose <=> Protein histidine + D-Fructose 1-phosphate (R03232, EC 2.7.1.202). Catalysed by fructose PTS system EIIA component: HMPREF9243_0242, HMPREF9243_1014; fructose PTS system EIIB component: HMPREF9243_1013; fructose PTS system EIIBC or EIIC component: HMPREF9243_1015, HMPREF9243_1309.
- 2-Carboxy-2,5-dihydro-5-oxofuran-2-acetate <=> 2-Oxo-2,3-dihydrofuran-5-acetate. 2-Carboxy-2,5-dihydro-5-oxofuran-2-acetate <=> 2-Oxo-2,3-dihydrofuran-5-acetate + CO2 (R03470, EC 4.1.1.44). Catalysed by 4-carboxymuconolactone decarboxylase: HMPREF9243_0123.
- O-Phospho-L-serine <=> 3-Phosphonooxypyruvate. O-Phospho-L-serine + 2-Oxoglutarate <=> 3-Phosphonooxypyruvate + L-Glutamate (R04173, EC 2.6.1.52). Catalysed by phosphoserine aminotransferase: serC (HMPREF9243_1289).
- 2,3,4,5-Tetrahydrodipicolinate <=> (2S,4S)-4-Hydroxy-2,3,4,5-tetrahydrodipicolinate. 2,3,4,5-Tetrahydrodipicolinate + NAD+ + H2O <=> (2S,4S)-4-Hydroxy-2,3,4,5-tetrahydrodipicolinate + NADH + H+ (R04198, EC 1.17.1.8). Catalysed by 4-hydroxy-tetrahydrodipicolinate reductase: dapB (HMPREF9243_1350).
- 2,3,4,5-Tetrahydrodipicolinate <=> (2S,4S)-4-Hydroxy-2,3,4,5-tetrahydrodipicolinate. 2,3,4,5-Tetrahydrodipicolinate + NADP+ + H2O <=> (2S,4S)-4-Hydroxy-2,3,4,5-tetrahydrodipicolinate + NADPH + H+ (R04199, EC 1.17.1.8). Catalysed by 4-hydroxy-tetrahydrodipicolinate reductase: dapB.
- Chloroacetaldehyde <=> Chloroacetic acid. Chloroacetaldehyde + NAD+ + H2O <=> Chloroacetic acid + NADH + H+ (R05286, EC 1.2.1.3). Catalysed by aldehyde dehydrogenase (NAD+): HMPREF9243_1132, HMPREF9243_1816.
- trans-3-Chloro-2-propene-1-ol <=> trans-3-Chloroallyl aldehyde. trans-3-Chloro-2-propene-1-ol + NAD+ <=> trans-3-Chloroallyl aldehyde + NADH + H+ (R05233, EC 1.1.1.1). Catalysed by acetaldehyde dehydrogenase / alcohol dehydrogenase: HMPREF9243_0076.
- trans-3-Chloroallyl aldehyde <=> trans-3-Chloroacrylic acid. trans-3-Chloroallyl aldehyde + H2O <=> trans-3-Chloroacrylic acid + 2 H+ (R05237, EC 1.2.1.3). Catalysed by aldehyde dehydrogenase (NAD+): HMPREF9243_1132, HMPREF9243_1816.
- cis-3-Chloro-2-propene-1-ol <=> cis-3-Chloroallyl aldehyde. cis-3-Chloro-2-propene-1-ol + NAD+ <=> cis-3-Chloroallyl aldehyde + NADH + H+ (R05234, EC 1.1.1.1). Catalysed by acetaldehyde dehydrogenase / alcohol dehydrogenase: HMPREF9243_0076.
- cis-3-Chloroallyl aldehyde <=> cis-3-Chloroacrylic acid. cis-3-Chloroallyl aldehyde + H2O <=> cis-3-Chloroacrylic acid + 2 H+ (R05238, EC 1.2.1.3). Catalysed by aldehyde dehydrogenase (NAD+): HMPREF9243_1132, HMPREF9243_1816.
- Lactoyl-CoA <=> (S)-Lactate. Lactoyl-CoA + Acetate <=> (S)-Lactate + Acetyl-CoA (R05508, EC 2.8.3.1). Catalysed by propionate CoA-transferase: HMPREF9243_1161.
- 1-Hydroxymethylnaphthalene <=> 1-Naphthaldehyde. 1-Hydroxymethylnaphthalene + NAD+ <=> 1-Naphthaldehyde + NADH + H+ (R06917, EC 1.1.1.1). Catalysed by acetaldehyde dehydrogenase / alcohol dehydrogenase: HMPREF9243_0076.
- (2-Naphthyl)methanol <=> 2-Naphthaldehyde. (2-Naphthyl)methanol + NAD+ <=> 2-Naphthaldehyde + NADH + H+ (R06927, EC 1.1.1.1). Catalysed by acetaldehyde dehydrogenase / alcohol dehydrogenase: HMPREF9243_0076.
- 2-Phenylacetamide <=> Phenylacetic acid. 2-Phenylacetamide + H2O <=> Phenylacetic acid + Ammonia (R02540, EC 3.5.1.4). Catalysed by amidase: HMPREF9243_1819.
- Benzamide <=> Benzoate. Benzamide + H2O <=> Benzoate + Ammonia (R05590, EC 3.5.1.4). Catalysed by amidase: HMPREF9243_1819.
- Methanesulfonic acid <=> Sulfite. Methanesulfonic acid + Reduced FMN + Oxygen <=> FMN + Sulfite + H2O + Formaldehyde (R10206, EC 1.14.14.34, 1.14.14.5). Catalysed by FMN reductase: HMPREF9243_0928.
- 2-Amino-2-deoxy-D-gluconate <=> D-Glucosaminate-6-phosphate. 2-Amino-2-deoxy-D-gluconate + Protein N(pi)-phospho-L-histidine <=> D-Glucosaminate-6-phosphate + Protein histidine (R10407, EC 2.7.1.203). Catalysed by D-glucosaminate PTS system EIIB component: HMPREF9243_0281; D-glucosaminate PTS system EIID component: HMPREF9243_0280.

Name of this pathway: Microbial metabolism in diverse environments - Aerococcus sp. Group 1
KEGG pathway aur01120
Class: Pathway map

Modules complete in this genome:
- Formaldehyde assimilation, ribulose monophosphate pathway (M00345)
- Pentose phosphate pathway (Pentose phosphate cycle) (M00004)
- Pentose phosphate pathway, oxidative phase, glucose-6P => ribulose-5P (M00006)
- Pentose phosphate pathway, non-oxidative phase, fructose-6P => ribose-5P (M00007)
- Phosphate acetyltransferase-acetate kinase pathway, acetyl-CoA => acetate (M00579)
- Pentose phosphate pathway, archaea, fructose-6P => ribose-5P (M00580)
